Polyketide sugar unit biosynthesis - Micrococcus sp. HOU01
KEGG pathway micu00523
Organism: Micrococcus sp. HOU01 (Prokaryotes > Bacteria > Actinomycetota > Micrococcus)
Projected from a reference pathway through KEGG orthologs, so not all of it need apply to this organism.
Only part of this genome's gene assignments is listed here.
Class: Metabolism > Metabolism of terpenoids and polyketides

dTDP-L-Rha biosynthesis, Glc-1P => dTDP-L-Rha (module M00793, complete in this genome)
1. D-Glucose 1-phosphate => dTDP-glucose. dTTP + D-Glucose 1-phosphate <=> Diphosphate + dTDP-glucose (R02328, EC 2.7.7.24). Catalysed by glucose-1-phosphate thymidylyltransferase: rfbA (SOY78_09950).
2. dTDP-glucose => dTDP-4-oxo-6-deoxy-D-glucose. dTDP-glucose <=> dTDP-4-oxo-6-deoxy-D-glucose + H2O (R06513, EC 4.2.1.46). Catalysed by dTDP-glucose 4,6-dehydratase: SOY78_04185, rfbB (SOY78_09915).
3. dTDP-4-oxo-6-deoxy-D-glucose => dTDP-4-dehydro-beta-L-rhamnose. Reaction R06514.
4. dTDP-4-dehydro-beta-L-rhamnose => dTDP-L-rhamnose. Reaction R02777.

Modules complete in this genome
  dTDP-L-Rha biosynthesis, Glc-1P => dTDP-L-Rha (M00793)
